# Histidine metabolism - Salmonella enterica subsp. enterica serovar Typhimurium SL1344
KEGG pathway sey00340
Organism: Salmonella enterica subsp. enterica serovar Typhimurium SL1344 (Prokaryotes > Bacteria > Enterobacteria > Salmonella)
The steps and any description are KEGG's general ones. This genome's genes are matched to them by orthology.
Class: Metabolism > Amino acid metabolism

Histidine biosynthesis, PRPP => histidine (module M00026, complete in this genome):
(1) 5-Phospho-alpha-D-ribose 1-diphosphate <=> 1-(5-Phospho-D-ribosyl)-ATP. 1-(5-Phospho-D-ribosyl)-ATP + Diphosphate <=> ATP + 5-Phospho-alpha-D-ribose 1-diphosphate (R01071, EC 2.4.2.17). Catalysed by ATP phosphoribosyltransferase: hisG (SL1344_2048).
(2) 1-(5-Phospho-D-ribosyl)-ATP => Phosphoribosyl-AMP. 1-(5-Phospho-D-ribosyl)-ATP + H2O <=> Phosphoribosyl-AMP + Diphosphate (R04035, EC 3.6.1.31). Catalysed by phosphoribosyl-AMP cyclohydrolase / phosphoribosyl-ATP pyrophosphohydrolase: hisI (SL1344_2055).
(3) Phosphoribosyl-AMP => 5-(5-Phospho-D-ribosylaminoformimino)-1-(5-phosphoribosyl)-imidazole-4-carboxamide. Phosphoribosyl-AMP + H2O <=> 5-(5-Phospho-D-ribosylaminoformimino)-1-(5-phosphoribosyl)-imidazole-4-carboxamide (R04037, EC 3.5.4.19). Catalysed by phosphoribosyl-AMP cyclohydrolase / phosphoribosyl-ATP pyrophosphohydrolase: hisI.
(4) 5-(5-Phospho-D-ribosylaminoformimino)-1-(5-phosphoribosyl)-imidazole-4-carboxamide <=> N-(5'-Phospho-D-1'-ribulosylformimino)-5-amino-1-(5''-phospho-D-ribosyl)-4-imidazolecarboxamide (R04640, EC 5.3.1.16). Catalysed by phosphoribosylformimino-5-aminoimidazole carboxamide ribotide isomerase: hisA (SL1344_2053).
(5) N-(5'-Phospho-D-1'-ribulosylformimino)-5-amino-1-(5''-phospho-D-ribosyl)-4-imidazolecarboxamide => D-erythro-1-(Imidazol-4-yl)glycerol 3-phosphate. N-(5'-Phospho-D-1'-ribulosylformimino)-5-amino-1-(5''-phospho-D-ribosyl)-4-imidazolecarboxamide + L-Glutamine <=> D-erythro-1-(Imidazol-4-yl)glycerol 3-phosphate + 1-(5'-Phosphoribosyl)-5-amino-4-imidazolecarboxamide + L-Glutamate (R04558, EC 4.3.2.10). Catalysed by imidazole glycerol-phosphate synthase subunit HisF: hisF (SL1344_2054); imidazole glycerol-phosphate synthase subunit HisH: hisH (SL1344_2052).
(6) D-erythro-1-(Imidazol-4-yl)glycerol 3-phosphate => 3-(Imidazol-4-yl)-2-oxopropyl phosphate. D-erythro-1-(Imidazol-4-yl)glycerol 3-phosphate <=> 3-(Imidazol-4-yl)-2-oxopropyl phosphate + H2O (R03457, EC 4.2.1.19). Catalysed by imidazoleglycerol-phosphate dehydratase / histidinol-phosphatase: hisB (SL1344_2051).
(7) 3-(Imidazol-4-yl)-2-oxopropyl phosphate <=> L-Histidinol phosphate. L-Histidinol phosphate + 2-Oxoglutarate <=> 3-(Imidazol-4-yl)-2-oxopropyl phosphate + L-Glutamate (R03243, EC 2.6.1.9). Catalysed by histidinol-phosphate aminotransferase: hisC (SL1344_2050).
(8) L-Histidinol phosphate => L-Histidinol. L-Histidinol phosphate + H2O <=> L-Histidinol + Orthophosphate (R03013, EC 3.1.3.15). Catalysed by imidazoleglycerol-phosphate dehydratase / histidinol-phosphatase: hisB.
(9) L-Histidinol => L-Histidinal. L-Histidinol + NAD+ <=> L-Histidinal + NADH + H+ (R03012, EC 1.1.1.23). Catalysed by histidinol dehydrogenase: hisD (SL1344_2049).
(10) L-Histidinal => L-Histidine. L-Histidinal + H2O + NAD+ <=> L-Histidine + NADH + H+ (R01163, EC 1.1.1.23). Catalysed by histidinol dehydrogenase: hisD.

Histidine degradation, histidine => N-formiminoglutamate => glutamate (module M00045, complete in this genome):
(1) L-Histidine => Urocanate. L-Histidine <=> Urocanate + Ammonia (R01168, EC 4.3.1.3). Catalysed by histidine ammonia-lyase: hutH (SL1344_0768).
(2) Urocanate => 4-Imidazolone-5-propanoate. 4-Imidazolone-5-propanoate <=> Urocanate + H2O (R02914, EC 4.2.1.49). Catalysed by urocanate hydratase: hutU (SL1344_0767).
(3) 4-Imidazolone-5-propanoate => N-Formimino-L-glutamate. 4-Imidazolone-5-propanoate + H2O <=> N-Formimino-L-glutamate (R02288, EC 3.5.2.7). Catalysed by imidazolonepropionase: hutI (SL1344_0764).
(4) N-Formimino-L-glutamate => N-Formyl-L-glutamate. Reaction R02286. No gene is listed for this step.
(5) N-Formyl-L-glutamate => L-Glutamate. Reaction R00525. No gene is listed for this step.
- Alternative to steps 4-5: N-Formimino-L-glutamate => L-Glutamate. N-Formimino-L-glutamate + H2O <=> L-Glutamate + Formamide (R02285, EC 3.5.3.8). Catalysed by formiminoglutamase: hutG (SL1344_0765).

Modules complete in this genome:
- Histidine biosynthesis, PRPP => histidine (M00026)
- Histidine degradation, histidine => N-formiminoglutamate => glutamate (M00045)
